A KEGG organism pathway
Organism: Klebsiella oxytoca CAV1374 (Prokaryotes > Bacteria > Enterobacteria > Klebsiella)
Genes are placed on KEGG's reference pathway by orthology. The organism may not use every step.

Reactions
- Bromoxynil => 3,5-Dibromo-4-hydroxybenzamide. Bromoxynil + H2O <=> 3,5-Dibromo-4-hydroxybenzamide (R07780, EC 4.2.1.84). Catalysed by nitrile hydratase subunit alpha: AB185_22740; nitrile hydratase subunit beta: AB185_22735.
- 2-Fluorobenzoate => 2-Fluorocyclohexadiene-cis,cis-1,2-diol-1-carboxylate. 2-Fluorobenzoate + NADH + H+ + Oxygen <=> 2-Fluorocyclohexadiene-cis,cis-1,2-diol-1-carboxylate + NAD+ (R08100, EC 1.14.12.10). Catalysed by benzoate/toluate 1,2-dioxygenase subunit alpha: AB185_22220; benzoate/toluate 1,2-dioxygenase subunit beta: AB185_22225; benzoate/toluate 1,2-dioxygenase reductase component: AB185_22230.
- 2-Fluorobenzoate => 6-Fluorocyclohexadiene-cis,cis-1,2-diol-1-carboxylate. 2-Fluorobenzoate + NADH + H+ + Oxygen <=> 6-Fluorocyclohexadiene-cis,cis-1,2-diol-1-carboxylate + NAD+ (R08101, EC 1.14.12.10). Catalysed by benzoate/toluate 1,2-dioxygenase subunit alpha: AB185_22220; benzoate/toluate 1,2-dioxygenase subunit beta: AB185_22225; benzoate/toluate 1,2-dioxygenase reductase component: AB185_22230.
- 3-Fluorocatechol => 2-Fluoro-cis,cis-muconate. 3-Fluorocatechol + Oxygen <=> 2-Fluoro-cis,cis-muconate (R08114, EC 1.13.11.1). Catalysed by catechol 1,2-dioxygenase: AB185_22215.
- 5-Fluoromuconolactone => 2-Maleylacetate. 5-Fluoromuconolactone + H2O <=> 2-Maleylacetate + Hydrofluoric acid (R08120, EC 3.1.1.45). Catalysed by carboxymethylenebutenolidase: AB185_10940, AB185_05985.
- 4-Fluorocatechol => 3-Fluoro-cis,cis-muconate. 4-Fluorocatechol + Oxygen <=> 3-Fluoro-cis,cis-muconate (R08115, EC 1.13.11.1). Catalysed by catechol 1,2-dioxygenase: AB185_22215.
- 3-Fluoro-cis,cis-muconate <=> 4-Fluoromuconolactone (R08116, EC 5.5.1.1). Catalysed by muconate cycloisomerase: AB185_22205.
- 4-Fluoromuconolactone => 2-Maleylacetate. 4-Fluoromuconolactone + H2O <=> 2-Maleylacetate + Hydrofluoric acid (R08121, EC 3.1.1.45). Catalysed by carboxymethylenebutenolidase: AB185_10940, AB185_05985.
- 3-Fluorobenzoate => 3-Fluorocyclohexadiene-cis,cis-1,2-diol-1-carboxylate. 3-Fluorobenzoate + NADH + Oxygen + H+ <=> 3-Fluorocyclohexadiene-cis,cis-1,2-diol-1-carboxylate + NAD+ (R08108, EC 1.14.12.10). Catalysed by benzoate/toluate 1,2-dioxygenase subunit alpha: AB185_22220; benzoate/toluate 1,2-dioxygenase subunit beta: AB185_22225; benzoate/toluate 1,2-dioxygenase reductase component: AB185_22230.
- 3-Fluorocyclohexadiene-cis,cis-1,2-diol-1-carboxylate => 3-Fluorocatechol. 3-Fluorocyclohexadiene-cis,cis-1,2-diol-1-carboxylate + NAD+ <=> 3-Fluorocatechol + NADH + CO2 + H+ (R08111, EC 1.3.1.25). Catalysed by dihydroxycyclohexadiene carboxylate dehydrogenase: benD (AB185_22235).
- 3-Fluorobenzoate => 5-Fluorocyclohexadiene-cis,cis-1,2-diol-1-carboxylate. 3-Fluorobenzoate + NADH + H+ + Oxygen <=> 5-Fluorocyclohexadiene-cis,cis-1,2-diol-1-carboxylate + NAD+ (R08109, EC 1.14.12.10). Catalysed by benzoate/toluate 1,2-dioxygenase subunit alpha: AB185_22220; benzoate/toluate 1,2-dioxygenase subunit beta: AB185_22225; benzoate/toluate 1,2-dioxygenase reductase component: AB185_22230.
- 5-Fluorocyclohexadiene-cis,cis-1,2-diol-1-carboxylate => 4-Fluorocatechol. 5-Fluorocyclohexadiene-cis,cis-1,2-diol-1-carboxylate + NAD+ <=> 4-Fluorocatechol + NADH + CO2 + H+ (R08112, EC 1.3.1.25). Catalysed by dihydroxycyclohexadiene carboxylate dehydrogenase: benD.
- 4-Fluorobenzoate => 4-Fluorocyclohexadiene-cis,cis-1,2-diol-1-carboxylate. 4-Fluorobenzoate + NADH + H+ + Oxygen <=> 4-Fluorocyclohexadiene-cis,cis-1,2-diol-1-carboxylate + NAD+ (R08110, EC 1.14.12.10). Catalysed by benzoate/toluate 1,2-dioxygenase subunit alpha: AB185_22220; benzoate/toluate 1,2-dioxygenase subunit beta: AB185_22225; benzoate/toluate 1,2-dioxygenase reductase component: AB185_22230.
- 4-Fluorocyclohexadiene-cis,cis-1,2-diol-1-carboxylate => 4-Fluorocatechol. 4-Fluorocyclohexadiene-cis,cis-1,2-diol-1-carboxylate + NAD+ <=> 4-Fluorocatechol + NADH + CO2 + H+ (R08113, EC 1.3.1.25). Catalysed by dihydroxycyclohexadiene carboxylate dehydrogenase: benD.

The pathway described above: Fluorobenzoate degradation - Klebsiella oxytoca CAV1374
KEGG pathway koc00364
Class: Metabolism > Xenobiotics biodegradation and metabolism
